ecModel_batch of yeastGEM (broke-why/cell_factory_design_tutorials): Transport (part 7 of 33)
Organism: an organism or community that the file does not name
4745 reactions and 582 genes.
The model file names no subsystems; reactions are grouped by the subsystem or pathway that their identifiers have in BiGG, VMH, KEGG or MetaCyc, so a group may be only a fragment of its pathway.

- fumarate [cytoplasm] => fumarate [extracellular]. formate transport (reversible), no gene assigned.
- fumarate [extracellular] => fumarate [cytoplasm]. formate transport, no gene assigned.
- FAD [mitochondrion] + succinate [mitochondrion] + 1.8038e-05 prot_P32614 [cytoplasm] => FADH2 [mitochondrion] + fumarate [mitochondrion]. fumarate reductase (reversible) (No1), encoded by FRD1.
- fumarate [mitochondrion] + H2O [mitochondrion] + 2.6838e-07 prot_P08417 [cytoplasm] => (S)-malate [mitochondrion]. fumarase (No1), encoded by FUM1.
- (S)-malate [mitochondrion] + NAD [mitochondrion] + 2.073e-06 prot_P36013 [cytoplasm] => carbon dioxide [mitochondrion] + NADH [mitochondrion] + pyruvate [mitochondrion]. malic enzyme (NAD) (No1), encoded by MAE1.
- (S)-malate [mitochondrion] + NADP(+) [mitochondrion] + 2.073e-06 prot_P36013 [cytoplasm] => carbon dioxide [mitochondrion] + NADPH [mitochondrion] + pyruvate [mitochondrion]. malic enzyme (NADP) (No1), encoded by MAE1.
- (S)-malate [mitochondrion] + 2.6838e-07 prot_P08417 [cytoplasm] => fumarate [mitochondrion] + H2O [mitochondrion]. fumarase (reversible) (No1), encoded by FUM1.
- FADH2 [mitochondrion] + fumarate [mitochondrion] + 1.8038e-05 prot_P32614 [cytoplasm] => FAD [mitochondrion] + succinate [mitochondrion]. fumarate reductase (No1), encoded by FRD1.
- acetyl-CoA [mitochondrion] + succinate [mitochondrion] + 3.8261e-05 prot_P32316 [cytoplasm] => acetate [mitochondrion] + succinyl-CoA [mitochondrion]. succinyl-CoA:acetate CoA transferase (reversible) (No1), encoded by ACH1.
- acetate [mitochondrion] + ATP [mitochondrion] + coenzyme A [mitochondrion] + 4.4516e-06 prot_Q01574 [cytoplasm] => acetyl-CoA [mitochondrion] + AMP [mitochondrion] + diphosphate [mitochondrion]. acetyl-CoA synthetase (No1), encoded by ACS1.
- acetyl-CoA [mitochondrion] + H2O [mitochondrion] + 3.8261e-05 prot_P32316 [cytoplasm] => acetate [mitochondrion] + coenzyme A [mitochondrion] + H+ [mitochondrion]. acetyl-CoA hydrolase (No1), encoded by ACH1.
- acetate [mitochondrion] + succinyl-CoA [mitochondrion] + 3.8261e-05 prot_P32316 [cytoplasm] => acetyl-CoA [mitochondrion] + succinate [mitochondrion]. succinyl-CoA:acetate CoA transferase (No1), encoded by ACH1.
- 2-oxoglutarate [mitochondrion] + acetyl-CoA [mitochondrion] + H2O [mitochondrion] + 0.00045021 prot_Q12122 [cytoplasm] => coenzyme A [mitochondrion] + H+ [mitochondrion] + homocitrate [mitochondrion]. homocitrate synthase (No1), encoded by LYS21.
- homocitrate [mitochondrion] + 0.00011111 prot_P49367 [cytoplasm] => but-1-ene-1,2,4-tricarboxylic acid [mitochondrion] + H2O [mitochondrion]. 2-methylcitrate dehydratase (No1), encoded by LYS4.
- but-1-ene-1,2,4-tricarboxylic acid [mitochondrion] + H2O [mitochondrion] + 0.00011111 prot_P49367 [cytoplasm] => homocitrate [mitochondrion]. 2-methylcitrate dehydratase (reversible) (No1), encoded by LYS4.
- acetate [mitochondrion] + L-cysteine [mitochondrion] + 3.3069e-06 prot_P53206 [cytoplasm] => O-acetyl-L-serine [mitochondrion] + hydrogen sulfide [mitochondrion]. O3-acetyl-L-serine:hydrogen-sulfide 2-amino-2-carboxyethyltransferase; O3-acetyl-L-serine acetate-lyase (adding hydrogen sulfide) (reversible) (No1), encoded by MCY1.
- O-acetyl-L-serine [mitochondrion] => O-acetyl-L-serine [cytoplasm]. O-acetyl-L-serine transport (reversible), no gene assigned.
- O-acetyl-L-serine [cytoplasm] => O-acetyl-L-serine [mitochondrion]. O-acetyl-L-serine transport, no gene assigned.
- O-acetyl-L-serine [mitochondrion] + hydrogen sulfide [mitochondrion] + 1.1973e-06 prot_P53206 [cytoplasm] => acetate [mitochondrion] + L-cysteine [mitochondrion]. O3-acetyl-L-serine:hydrogen-sulfide 2-amino-2-carboxyethyltransferase; O3-acetyl-L-serine acetate-lyase (adding hydrogen sulfide) (No1), encoded by MCY1.
- (sulfur carrier)-H [mitochondrion] + L-cysteine [mitochondrion] + 0.00031928 prot_P25374 [cytoplasm] => L-alanine [mitochondrion] + (sulfur carrier)-SH [mitochondrion]. L-cysteine:sulfur-acceptor sulfurtransferase (No1), encoded by NFS1.
- L-alanine [mitochondrion] => L-alanine [cytoplasm]. L-alanine transport, no gene assigned.
- H+ [cytoplasm] + L-alanine [cytoplasm] => H+ [vacuole] + L-alanine [vacuole]. L-alanine transport in via proton symport, no gene assigned.
- H+ [vacuole] + L-alanine [vacuole] => H+ [cytoplasm] + L-alanine [cytoplasm]. L-alanine transport in via proton symport (reversible), no gene assigned.
- H+ [cytoplasm] + L-alanine [cytoplasm] => H+ [extracellular] + L-alanine [extracellular]. L-alanine transport (reversible), encoded by BAP2 or AGP1 or BAP3 or GAP1 or TAT2 or PUT4 or DIP5.
- H+ [extracellular] + L-alanine [extracellular] => H+ [cytoplasm] + L-alanine [cytoplasm]. L-alanine transport, encoded by BAP2 or AGP1 or BAP3 or GAP1 or TAT2 or PUT4 or DIP5.
- L-alanine [vacuole] + L-glycine [vacuole] + 8.3417e-09 prot_P14904 [cytoplasm] => H2O [vacuole] + Ala-Gly [vacuole]. Vacuolar aminopeptidase 1 (EC 3.4.11.22) (Aminopeptidase yscI) (Leucine aminopeptidase IV) (LAPIV) (Lysosomal aminopeptidase III) (Polypeptidase) (Vacuolar aminopeptidase I) (reversible) (No1), encoded by APE1.
- H+ [vacuole] + Ala-Gly [vacuole] => H+ [cytoplasm] + Ala-Gly [cytoplasm]. L-alanylglycine transport via proton antiport (reversible), no gene assigned.
- H+ [cytoplasm] + Ala-Gly [cytoplasm] => H+ [vacuole] + Ala-Gly [vacuole]. L-alanylglycine transport via proton antiport, no gene assigned.
- H2O [vacuole] + Ala-Gly [vacuole] + 8.3417e-09 prot_P14904 [cytoplasm] => L-alanine [vacuole] + L-glycine [vacuole]. Vacuolar aminopeptidase 1 (EC 3.4.11.22) (Aminopeptidase yscI) (Leucine aminopeptidase IV) (LAPIV) (Lysosomal aminopeptidase III) (Polypeptidase) (Vacuolar aminopeptidase I) (No1), encoded by APE1.
- L-leucine [vacuole] + L-alanine [vacuole] + 8.3417e-09 prot_P14904 [cytoplasm] => H2O [vacuole] + Ala-Leu [vacuole]. Vacuolar aminopeptidase 1 (EC 3.4.11.22) (Aminopeptidase yscI) (Leucine aminopeptidase IV) (LAPIV) (Lysosomal aminopeptidase III) (Polypeptidase) (Vacuolar aminopeptidase I) (reversible) (No1), encoded by APE1.
- H+ [vacuole] + Ala-Leu [vacuole] => H+ [cytoplasm] + Ala-Leu [cytoplasm]. Ala-Leu transport via proton symport (cytosol to vacuole) (reversible), no gene assigned.
- H+ [cytoplasm] + Ala-Leu [cytoplasm] => H+ [vacuole] + Ala-Leu [vacuole]. Ala-Leu transport via proton symport (cytosol to vacuole), no gene assigned.
- H2O [vacuole] + Ala-Leu [vacuole] + 8.3417e-09 prot_P14904 [cytoplasm] => L-leucine [vacuole] + L-alanine [vacuole]. Vacuolar aminopeptidase 1 (EC 3.4.11.22) (Aminopeptidase yscI) (Leucine aminopeptidase IV) (LAPIV) (Lysosomal aminopeptidase III) (Polypeptidase) (Vacuolar aminopeptidase I) (No1), encoded by APE1.
- L-leucine [vacuole] => L-leucine [cytoplasm]. L-leucine transport, vacuoluar, encoded by ATG22.
- H+ [vacuole] + L-leucine [cytoplasm] => H+ [cytoplasm] + L-leucine [vacuole]. L-leucine transport, vacuoluar, encoded by AVT1.
- H+ [vacuole] + L-leucine [vacuole] => H+ [cytoplasm] + L-leucine [cytoplasm]. L-leucine transport, vacuoluar, encoded by AVT3 or AVT4.
- L-leucine [cytoplasm] => L-leucine [vacuole]. L-leucine transport, vacuoluar (reversible), encoded by ATG22.
- H+ [cytoplasm] + L-leucine [cytoplasm] => H+ [extracellular] + L-leucine [extracellular]. L-leucine transport (reversible), encoded by BAP2 or TAT1 or AGP1 or BAP3 or GNP1 or GAP1.
- H+ [extracellular] + L-leucine [extracellular] => H+ [cytoplasm] + L-leucine [cytoplasm]. L-leucine transport, encoded by BAP2 or TAT1 or AGP1 or BAP3 or GNP1 or GAP1.
- H+ [cytoplasm] + Ala-Leu [cytoplasm] => H+ [extracellular] + Ala-Leu [extracellular]. Ala-Leu transport via proton symport (extracellular to cytosol) (reversible), encoded by DAL5 or PTR2.
- H+ [extracellular] + Ala-Leu [extracellular] => H+ [cytoplasm] + Ala-Leu [cytoplasm]. Ala-Leu transport via proton symport (extracellular to cytosol), encoded by DAL5 or PTR2.
- H+ [vacuole] + L-glycine [vacuole] => H+ [cytoplasm] + L-glycine [cytoplasm]. Glycine transport (vacuole) (reversible), no gene assigned.
- L-glycine [cytoplasm] => L-glycine [mitochondrion]. glycine transport, encoded by YMC1.
- L-glycine [mitochondrion] => L-glycine [cytoplasm]. glycine transport (reversible), encoded by YMC1.
- H+ [cytoplasm] + L-glycine [cytoplasm] => H+ [vacuole] + L-glycine [vacuole]. Glycine transport (vacuole), no gene assigned.
- H+ [cytoplasm] + L-glycine [cytoplasm] => H+ [extracellular] + L-glycine [extracellular]. glycine transport (reversible), encoded by AGP1 or GAP1 or TAT2 or PUT4 or DIP5.
- H+ [extracellular] + L-glycine [extracellular] => H+ [cytoplasm] + L-glycine [cytoplasm]. glycine transport, encoded by AGP1 or GAP1 or TAT2 or PUT4 or DIP5.
- H+ [cytoplasm] + Ala-Gly [cytoplasm] => H+ [extracellular] + Ala-Gly [extracellular]. L-alanylglycine transport via proton antiport (reversible), encoded by DAL5 or PTR2.
- H+ [extracellular] + Ala-Gly [extracellular] => H+ [cytoplasm] + Ala-Gly [cytoplasm]. L-alanylglycine transport via proton antiport, encoded by DAL5 or PTR2.
- L-alanine [mitochondrion] + (sulfur carrier)-SH [mitochondrion] + 2.0261e-06 prot_P25374 [cytoplasm] => (sulfur carrier)-H [mitochondrion] + L-cysteine [mitochondrion]. L-cysteine:sulfur-acceptor sulfurtransferase (reversible) (No1), encoded by NFS1.
- hydrogen sulfide [mitochondrion] => hydrogen sulfide [cytoplasm]. hydrogen sulfide transport (reversible), no gene assigned.
- hydrogen sulfide [cytoplasm] => hydrogen sulfide [mitochondrion]. hydrogen sulfide transport, no gene assigned.
- fumarate [mitochondrion] + H+ [mitochondrion] + NADH [mitochondrion] + 4.2215e-07 prot_P21375 [cytoplasm] => NAD [mitochondrion] + succinate [mitochondrion]. succinate:NAD+ oxidoreductase (reversible) (No1), encoded by OSM1.
- 2-oxoglutarate [mitochondrion] + L-valine [mitochondrion] + 2.2474e-07 prot_P38891 [cytoplasm] => 3-methyl-2-oxobutanoate [mitochondrion] + L-glutamate [mitochondrion]. valine transaminase, mitochondiral (No1), encoded by BAT1.
- 3-methyl-2-oxobutanoate [mitochondrion] + L-glutamate [mitochondrion] + 2.584e-07 prot_P38891 [cytoplasm] => 2-oxoglutarate [mitochondrion] + L-valine [mitochondrion]. valine transaminase, mitochondiral (reversible) (No1), encoded by BAT1.
- 2-oxoglutarate [mitochondrion] + L-cysteinylglycine [mitochondrion] + 1.7253e-06 prot_P47016 [cytoplasm] => H2O [mitochondrion] + N-(4-oxoglutarate)-L-cysteinylglycine [mitochondrion]. Deaminated glutathione amidase (dGSH amidase) (EC 3.5.1.-) (Nitrilase homolog 1) (reversible) (No1), encoded by NIT2.
- H2O [mitochondrion] + N-(4-oxoglutarate)-L-cysteinylglycine [mitochondrion] + 1.7253e-06 prot_P47016 [cytoplasm] => 2-oxoglutarate [mitochondrion] + L-cysteinylglycine [mitochondrion]. Deaminated glutathione amidase (dGSH amidase) (EC 3.5.1.-) (Nitrilase homolog 1) (No1), encoded by NIT2.
- H+ [mitochondrion] + L-cysteinylglycine [mitochondrion] => H+ [cytoplasm] + L-cysteinylglycine [cytoplasm]. L-cysteinylglycine transport (reversible), no gene assigned.
- H+ [cytoplasm] + L-cysteinylglycine [cytoplasm] => H+ [mitochondrion] + L-cysteinylglycine [mitochondrion]. L-cysteinylglycine transport, no gene assigned.
- L-valine [mitochondrion] => L-valine [cytoplasm]. valine transport (reversible), no gene assigned.
- L-valine [cytoplasm] => L-valine [mitochondrion]. valine transport, no gene assigned.
- ATP [mitochondrion] + L-valine [mitochondrion] + tRNA(Val) [mitochondrion] + 5.5556e-06 prot_P07806 [cytoplasm] => AMP [mitochondrion] + diphosphate [mitochondrion] + Val-tRNA(Val) [mitochondrion]. valyl-tRNA synthetase (No1), encoded by VAS1.
- H+ [cytoplasm] + L-valine [cytoplasm] => H+ [extracellular] + L-valine [extracellular]. L-valine transport (reversible), encoded by BAP2 or TAT1 or AGP1 or BAP3 or GAP1.
- H+ [extracellular] + L-valine [extracellular] => H+ [cytoplasm] + L-valine [cytoplasm]. L-valine transport, encoded by BAP2 or TAT1 or AGP1 or BAP3 or GAP1.
- ATP [mitochondrion] + L-glutamate [mitochondrion] + tRNA(Glu) [mitochondrion] + 0.00019984 prot_P48525 [cytoplasm] => AMP [mitochondrion] + diphosphate [mitochondrion] + Glu-tRNA(Glu) [mitochondrion]. glutamyl-tRNA synthetase (No1), encoded by MSE1.
- L-glutamate [mitochondrion] + N(2)-acetyl-L-ornithine [mitochondrion] + 1.58329e-05 prot_Q04728 [cytoplasm] => N-acetyl-L-glutamate [mitochondrion] + ornithine [mitochondrion]. ornithine transacetylase (No1), encoded by ARG7.
- N-acetyl-L-glutamate [mitochondrion] => N-acetyl-L-glutamate [cytoplasm]. N-acetyl-L-glutamate transport (reversible), no gene assigned.
- N-acetyl-L-glutamate [cytoplasm] => N-acetyl-L-glutamate [mitochondrion]. N-acetyl-L-glutamate transport, no gene assigned.
- ATP [mitochondrion] + N-acetyl-L-glutamate [mitochondrion] + 3.6075e-05 prot_Q01217 [cytoplasm] => ADP [mitochondrion] + N-acetyl-L-gamma-glutamyl phosphate [mitochondrion]. acetylglutamate kinase (No1), encoded by ARG5,6.
- H+ [mitochondrion] + N-acetyl-L-gamma-glutamyl phosphate [mitochondrion] + NADPH [mitochondrion] + 3.6075e-05 prot_Q01217 [cytoplasm] => 2-acetamido-5-oxopentanoate [mitochondrion] + NADP(+) [mitochondrion] + phosphate [mitochondrion]. N-acetyl-g-glutamyl-phosphate reductase (No1), encoded by ARG5,6.
- isocitrate [mitochondrion] + NADP(+) [mitochondrion] + 9.9206e-06 prot_P21954 [cytoplasm] => 2-oxoglutarate [mitochondrion] + carbon dioxide [mitochondrion] + NADPH [mitochondrion]. isocitrate dehydrogenase (No1), encoded by IDP1.
- N-acetyl-L-glutamate [cytoplasm] => N-acetyl-L-glutamate [extracellular]. N-acetyl-L-glutamate transport (reversible), no gene assigned.
- N-acetyl-L-glutamate [extracellular] => N-acetyl-L-glutamate [cytoplasm]. N-acetyl-L-glutamate transport, no gene assigned.
- H+ [cytoplasm] + ornithine [mitochondrion] => H+ [mitochondrion] + ornithine [cytoplasm]. ornithine transport, encoded by ORT1.
- H+ [cytoplasm] + ornithine [cytoplasm] => H+ [extracellular] + ornithine [extracellular]. orntithine transport (reversible), encoded by CAN1 or GAP1.
- H+ [extracellular] + ornithine [extracellular] => H+ [cytoplasm] + ornithine [cytoplasm]. orntithine transport, encoded by CAN1 or GAP1.
- H+ [mitochondrion] + L-glutamate [mitochondrion] + NADH [mitochondrion] + 0.00018519 prot_P07275 [cytoplasm] => 1-pyrroline-5-carboxylate [mitochondrion] + 2 H2O [mitochondrion] + NAD [mitochondrion]. 1-pyrroline-5-carboxylate dehydrogenase (reversible) (No1), encoded by PUT2.
- 1-pyrroline-5-carboxylate [mitochondrion] + 2 H2O [mitochondrion] + NAD [mitochondrion] + 0.00018519 prot_P07275 [cytoplasm] => H+ [mitochondrion] + L-glutamate [mitochondrion] + NADH [mitochondrion]. 1-pyrroline-5-carboxylate dehydrogenase (No1), encoded by PUT2.
- ATP [mitochondrion] + L-leucine [mitochondrion] + tRNA(Leu) [mitochondrion] + 7.4074e-06 prot_P11325 [cytoplasm] => AMP [mitochondrion] + diphosphate [mitochondrion] + Leu-tRNA(Leu) [mitochondrion]. leucyl-tRNA synthetase (No1), encoded by NAM2.
- L-aspartate [mitochondrion] + L-glutamate [cytoplasm] => L-aspartate [cytoplasm] + L-glutamate [mitochondrion]. aspartate-glutamate transporter, encoded by AGC1.
- L-aspartate [cytoplasm] + L-glutamate [peroxisome] => L-aspartate [peroxisome] + L-glutamate [cytoplasm]. aspartate-glutamate transporter, no gene assigned.
- L-aspartate [peroxisome] + L-glutamate [cytoplasm] => L-aspartate [cytoplasm] + L-glutamate [peroxisome]. aspartate-glutamate transporter (reversible), no gene assigned.
- H+ [cytoplasm] + L-aspartate [cytoplasm] => H+ [extracellular] + L-aspartate [extracellular]. L-aspartate transport (reversible), encoded by AGP3 or GAP1 or DIP5.
- H+ [extracellular] + L-aspartate [extracellular] => H+ [cytoplasm] + L-aspartate [cytoplasm]. L-aspartate transport, encoded by AGP3 or GAP1 or DIP5.
- 3-(4-hydroxyphenyl)pyruvate [peroxisome] + L-glutamate [peroxisome] + 4.1459e-07 prot_P23542 [cytoplasm] => 2-oxoglutarate [peroxisome] + L-tyrosine [peroxisome]. tyrosine transaminase (No1), encoded by AAT2.
- 2-oxoglutarate [peroxisome] => 2-oxoglutarate [cytoplasm]. AKG transporter, peroxisome (reversible), no gene assigned.
- 2-oxoglutarate [cytoplasm] => 2-oxoglutarate [nucleus]. 2-oxoglutarate transport, no gene assigned.
- 2-oxoglutarate [nucleus] => 2-oxoglutarate [cytoplasm]. 2-oxoglutarate transport (reversible), no gene assigned.
- 2-oxoglutarate [cytoplasm] => 2-oxoglutarate [peroxisome]. AKG transporter, peroxisome, no gene assigned.
- 2-oxoglutarate [peroxisome] + L-aspartate [peroxisome] + 8.6266e-07 prot_P23542 [cytoplasm] => L-glutamate [peroxisome] + oxaloacetate [peroxisome]. aspartate transaminase (No1), encoded by AAT2.
- L-glutamate [peroxisome] + oxaloacetate [peroxisome] + 4.8393e-07 prot_P23542 [cytoplasm] => 2-oxoglutarate [peroxisome] + L-aspartate [peroxisome]. aspartate transaminase (reversible) (No1), encoded by AAT2.
- 2-oxoglutarate [peroxisome] + erythro-4-hydroxy-L-glutamic acid [peroxisome] + 8.6266e-07 prot_P23542 [cytoplasm] => 4-hydroxy-2-oxoglutarate [peroxisome] + L-glutamate [peroxisome]. L-erythro-4-hydroxyglutamate:2-oxoglutarate aminotransferase (No1), encoded by AAT2.
- (S)-malate [cytoplasm] + oxaloacetate [peroxisome] => (S)-malate [peroxisome] + oxaloacetate [cytoplasm]. malate/oxaloacetate shuttle (reversible), no gene assigned.
- (S)-malate [peroxisome] + citrate [cytoplasm] => (S)-malate [cytoplasm] + citrate [peroxisome]. citrate/malate antiport (reversible), no gene assigned.
- (S)-malate [cytoplasm] + citrate [mitochondrion] => (S)-malate [mitochondrion] + citrate [cytoplasm]. citrate transport (reversible), encoded by CTP1.
- citrate [cytoplasm] + phosphoenolpyruvate [mitochondrion] => citrate [mitochondrion] + phosphoenolpyruvate [cytoplasm]. citrate transport, encoded by CTP1.
- citrate [mitochondrion] + phosphoenolpyruvate [cytoplasm] => citrate [cytoplasm] + phosphoenolpyruvate [mitochondrion]. citrate transport (reversible), encoded by CTP1.
- citrate [cytoplasm] + isocitrate [mitochondrion] => citrate [mitochondrion] + isocitrate [cytoplasm]. citrate transport, encoded by CTP1.
- citrate [mitochondrion] + isocitrate [cytoplasm] => citrate [cytoplasm] + isocitrate [mitochondrion]. citrate transport (reversible), encoded by CTP1.
- citrate [cytoplasm] + isocitrate [peroxisome] => citrate [peroxisome] + isocitrate [cytoplasm]. citrate/isocitrate antiport, no gene assigned.
- citrate [peroxisome] + isocitrate [cytoplasm] => citrate [cytoplasm] + isocitrate [peroxisome]. citrate/isocitrate antiport (reversible), no gene assigned.
- citrate [cytoplasm] => citrate [extracellular]. citrate transport (reversible), no gene assigned.
- citrate [extracellular] => citrate [cytoplasm]. citrate transport, no gene assigned.
- isocitrate [peroxisome] + NADP(+) [peroxisome] + 4.7646e-06 prot_P53982 [cytoplasm] => 2-oxoglutarate [peroxisome] + carbon dioxide [peroxisome] + NADPH [peroxisome]. isocitrate dehydrogenase (NADP+), peroxisomal (No1), encoded by IDP3.
- isocitrate [mitochondrion] + NAD [mitochondrion] + 9.2593e-06 prot_P28241 [cytoplasm] + 9.2593e-06 prot_P28834 [cytoplasm] => 2-oxoglutarate [mitochondrion] + carbon dioxide [mitochondrion] + NADH [mitochondrion]. isocitrate dehydrogenase (NAD+) (No1), encoded by IDH1 and IDH2.
- isocitrate [mitochondrion] + 9.692e-07 prot_P19414 [cytoplasm] => cis-aconitate [mitochondrion] + H2O [mitochondrion]. cis-aconitate(3-) to isocitrate (reversible) (No1), encoded by ACO1.
- cis-aconitate [mitochondrion] + H2O [mitochondrion] + 9.692e-07 prot_P19414 [cytoplasm] => isocitrate [mitochondrion]. cis-aconitate(3-) to isocitrate (No1), encoded by ACO1.
- isocitrate [mitochondrion] + 0.00025253 prot_P39533 [cytoplasm] => citrate [mitochondrion]. citrate hydroxymutase (reversible) (No1), encoded by ACO2.
- citrate [mitochondrion] + 9.692e-07 prot_P19414 [cytoplasm] => cis-aconitate [mitochondrion] + H2O [mitochondrion]. citrate to cis-aconitate(3-) (No1), encoded by ACO1.
- cis-aconitate [mitochondrion] + H2O [mitochondrion] + 9.692e-07 prot_P19414 [cytoplasm] => citrate [mitochondrion]. citrate to cis-aconitate(3-) (reversible) (No1), encoded by ACO1.
- citrate [mitochondrion] + 5.2411e-05 prot_P39533 [cytoplasm] => isocitrate [mitochondrion]. citrate hydroxymutase (No1), encoded by ACO2.
- H+ [cytoplasm] + phosphoenolpyruvate [cytoplasm] => H+ [extracellular] + phosphoenolpyruvate [extracellular]. Phosphoenolpyruvate transport in via proton symport (reversible), no gene assigned.
- H+ [extracellular] + phosphoenolpyruvate [extracellular] => H+ [cytoplasm] + phosphoenolpyruvate [cytoplasm]. Phosphoenolpyruvate transport in via proton symport, no gene assigned.
- (S)-malate [cytoplasm] + 2-oxoglutarate [extracellular] => (S)-malate [extracellular] + 2-oxoglutarate [cytoplasm]. alpha-ketoglutarate/malate transporter (reversible), no gene assigned.
- (S)-malate [extracellular] + 2-oxoglutarate [cytoplasm] => (S)-malate [cytoplasm] + 2-oxoglutarate [extracellular]. alpha-ketoglutarate/malate transporter, no gene assigned.
- (S)-malate [cytoplasm] => (S)-malate [extracellular]. L-malate transport (reversible), no gene assigned.
- (S)-malate [extracellular] => (S)-malate [cytoplasm]. L-malate transport, no gene assigned.
- 2-oxoglutarate [extracellular] => 2-oxoglutarate [cytoplasm]. 2-oxoglutarate transport, no gene assigned.
- 2-oxoglutarate [cytoplasm] => 2-oxoglutarate [extracellular]. 2-oxoglutarate transport (reversible), no gene assigned.
- (S)-malate [peroxisome] + NAD [peroxisome] + 1.5432e-05 prot_P32419 [cytoplasm] => H+ [peroxisome] + NADH [peroxisome] + oxaloacetate [peroxisome]. malate dehydrogenase, peroxisomal (No1), encoded by MDH3.
- H+ [peroxisome] + NADH [peroxisome] + oxaloacetate [peroxisome] + 3.2413e-08 prot_P32419 [cytoplasm] => (S)-malate [peroxisome] + NAD [peroxisome]. malate dehydrogenase, peroxisomal (reversible) (No1), encoded by MDH3.
- H+ [cytoplasm] + oxaloacetate [cytoplasm] => H+ [mitochondrion] + oxaloacetate [mitochondrion]. oxaloacetate transport, encoded by OAC1.
- H+ [mitochondrion] + NADH [mitochondrion] + oxaloacetate [mitochondrion] + 1.4589e-06 prot_P17505 [cytoplasm] => (S)-malate [mitochondrion] + NAD [mitochondrion]. malate dehydrogenase (reversible) (No1), encoded by MDH1.
- oxaloacetate [cytoplasm] => oxaloacetate [extracellular]. oxaloacetate transport, no gene assigned.
- oxaloacetate [extracellular] => oxaloacetate [cytoplasm]. oxaloacetate transport (reversible), no gene assigned.
- 2-oxoglutarate [nucleus] + acetyl-CoA [nucleus] + H2O [nucleus] + 0.00045021 prot_P48570 [cytoplasm] => coenzyme A [nucleus] + H+ [nucleus] + homocitrate [nucleus]. homocitrate synthase (No1), encoded by LYS20.
- L-tyrosine [peroxisome] => L-tyrosine [cytoplasm]. tyrosine transport (reversible), no gene assigned.
- H+ [vacuole] + L-tyrosine [cytoplasm] => H+ [cytoplasm] + L-tyrosine [vacuole]. L-tyrosine transport, encoded by VBA2 or AVT1.
- L-tyrosine [vacuole] => L-tyrosine [cytoplasm]. L-tyrosine transport, encoded by ATG22.
- L-tyrosine [cytoplasm] => L-tyrosine [mitochondrion]. tyrosine transport, no gene assigned.
- ATP [mitochondrion] + L-tyrosine [mitochondrion] + tRNA(Tyr) [mitochondrion] + 6.0386e-05 prot_P48527 [cytoplasm] => AMP [mitochondrion] + diphosphate [mitochondrion] + Tyr-tRNA(Tyr) [mitochondrion]. tyrosyl-tRNA synthetase (No1), encoded by MSY1.
- L-tyrosine [cytoplasm] => L-tyrosine [peroxisome]. tyrosine transport, no gene assigned.
- L-tyrosine [cytoplasm] => L-tyrosine [vacuole]. L-tyrosine transport (reversible), encoded by ATG22.
- H+ [vacuole] + L-tyrosine [vacuole] => H+ [cytoplasm] + L-tyrosine [cytoplasm]. L-tyrosine transport, encoded by AVT3 or AVT4.
- H+ [cytoplasm] + L-tyrosine [cytoplasm] => H+ [extracellular] + L-tyrosine [extracellular]. L-tyrosine transport (reversible), encoded by BAP2 or TAT1 or AGP1 or BAP3 or GAP1 or TAT2.
- H+ [extracellular] + L-tyrosine [extracellular] => H+ [cytoplasm] + L-tyrosine [cytoplasm]. L-tyrosine transport, encoded by BAP2 or TAT1 or AGP1 or BAP3 or GAP1 or TAT2.
- L-glutamate [cytoplasm] => L-glutamate [mitochondrion]. L-glutamate transport, encoded by AGC1.
- L-glutamate [cytoplasm] => L-glutamate [nucleus]. L-glutamate transport, no gene assigned.
- L-glutamate [nucleus] => L-glutamate [cytoplasm]. L-glutamate transport (reversible), no gene assigned.
- H+ [cytoplasm] + L-glutamate [cytoplasm] => H+ [extracellular] + L-glutamate [extracellular]. L-glutamate transport (reversible), encoded by AGP1 or AGP3 or GAP1 or DIP5.
- H+ [extracellular] + L-glutamate [extracellular] => H+ [cytoplasm] + L-glutamate [cytoplasm]. L-glutamate transport, encoded by AGP1 or AGP3 or GAP1 or DIP5.
- ATP [mitochondrion] + L-aspartate [mitochondrion] + tRNA(Asp) [mitochondrion] + 4.1459e-05 prot_P15179 [cytoplasm] => AMP [mitochondrion] + Asp-tRNA(Asp) [mitochondrion] + diphosphate [mitochondrion]. Aspartyl-tRNA synthetase (No1), encoded by MSD1.
- L-isoleucine [mitochondrion] => L-isoleucine [cytoplasm]. L-isoleucine transport, no gene assigned.
- H+ [vacuole] + L-isoleucine [cytoplasm] => H+ [cytoplasm] + L-isoleucine [vacuole]. L-isoleucine transport, encoded by AVT1.
- L-isoleucine [vacuole] => L-isoleucine [cytoplasm]. L-isoleucine transport, encoded by ATG22.
- L-isoleucine [cytoplasm] => L-isoleucine [vacuole]. L-isoleucine transport (reversible), encoded by ATG22.
- H+ [vacuole] + L-isoleucine [vacuole] => H+ [cytoplasm] + L-isoleucine [cytoplasm]. L-isoleucine transport, encoded by AVT3 or AVT4.
- H+ [cytoplasm] + L-isoleucine [cytoplasm] => H+ [extracellular] + L-isoleucine [extracellular]. L-isoleucine transport (reversible), encoded by BAP2 or TAT1 or AGP1 or BAP3 or GAP1.
- H+ [extracellular] + L-isoleucine [extracellular] => H+ [cytoplasm] + L-isoleucine [cytoplasm]. L-isoleucine transport, encoded by BAP2 or TAT1 or AGP1 or BAP3 or GAP1.
- ATP [mitochondrion] + L-isoleucine [mitochondrion] + tRNA(Ile) [mitochondrion] + 3.4549e-06 prot_P48526 [cytoplasm] => AMP [mitochondrion] + diphosphate [mitochondrion] + Ile-tRNA(Ile) [mitochondrion]. isoleucyl-tRNA synthetase (No1), encoded by ISM1.
- (S)-3-methyl-2-oxopentanoate [cytoplasm] => (S)-3-methyl-2-oxopentanoate [extracellular]. 3-methyl-oxopentanoate trasport (reversible), no gene assigned.
- (S)-3-methyl-2-oxopentanoate [extracellular] => (S)-3-methyl-2-oxopentanoate [cytoplasm]. 3-methyl-oxopentanoate trasport, no gene assigned.
- H+ [cytoplasm] + pyruvate [cytoplasm] => H+ [extracellular] + pyruvate [extracellular]. pyruvate transport (reversible), encoded by JEN1.
- H+ [extracellular] + pyruvate [extracellular] => H+ [cytoplasm] + pyruvate [cytoplasm]. pyruvate transport, encoded by JEN1.
- 7.4671e-07 prot_P00044 [cytoplasm] + pmet_r_0004 [cytoplasm] + 7.4671e-07 prot_P00175 [cytoplasm] => 2 ferrocytochrome c [mitochondrion] + pyruvate [cytoplasm]. (S)-lactate:ferricytochrome-c 2-oxidoreductase (No2), encoded by CYC1 and CYB2.
- tetrathionate [cytoplasm] => tetrathionate [extracellular]. etrathionate transport via diffusion (reversible), no gene assigned.
- tetrathionate [extracellular] => tetrathionate [cytoplasm]. etrathionate transport via diffusion, no gene assigned.
- pmet_r_0001 [cytoplasm] + 1.8519e-07 prot_P32891 [cytoplasm] + 1.8519e-07 prot_P00044 [cytoplasm] => 2 ferrocytochrome c [mitochondrion] + pyruvate [cytoplasm]. (R)-lactate:ferricytochrome-c 2-oxidoreductase (No2), encoded by DLD1 and CYC1.
- pmet_r_0001 [cytoplasm] + 1.8519e-07 prot_P00045 [cytoplasm] + 1.8519e-07 prot_P39976 [cytoplasm] => 2 ferrocytochrome c [mitochondrion] + pyruvate [cytoplasm]. (R)-lactate:ferricytochrome-c 2-oxidoreductase (No3), encoded by CYC7 and DLD3.
- pmet_r_0001 [cytoplasm] + 1.8519e-07 prot_P00044 [cytoplasm] + 1.8519e-07 prot_P39976 [cytoplasm] => 2 ferrocytochrome c [mitochondrion] + pyruvate [cytoplasm]. (R)-lactate:ferricytochrome-c 2-oxidoreductase (No4), encoded by DLD3 and CYC1.
- (2S,3R)-3-hydroxybutane-1,2,3-tricarboxylic acid [mitochondrion] + 0.00019534 prot_Q12428 [cytoplasm] => 2-methylcitrate [mitochondrion]. aconitase (reversible) (No1), encoded by PDH1.
- acetyl-CoA [peroxisome] + glyoxylate [peroxisome] + H2O [peroxisome] + 1.4468e-05 prot_P30952 [cytoplasm] => (S)-malate [peroxisome] + coenzyme A [peroxisome] + H+ [peroxisome]. malate synthase (No1), encoded by MLS1.
- oxygen [peroxisome] + palmitoyl-CoA [peroxisome] + 3.5613e-06 prot_P13711 [cytoplasm] => hexadec-2-enoyl-CoA [peroxisome] + hydrogen peroxide [peroxisome]. acyl-CoA oxidase (hexadecanoyl-CoA) (No1), encoded by POX1.
- H2O [peroxisome] + hexadec-2-enoyl-CoA [peroxisome] + 7.1592e-07 prot_Q02207 [cytoplasm] => (S)-3-hydroxypalmitoyl-CoA [peroxisome]. 2-enoyl-CoA hydratase (3-hydroxyhexadecanoyl-CoA) (No1), encoded by FOX2.
- (S)-3-hydroxypalmitoyl-CoA [peroxisome] + NAD [peroxisome] + 7.1592e-07 prot_Q02207 [cytoplasm] => 3-oxopalmitoyl-CoA [peroxisome] + H+ [peroxisome] + NADH [peroxisome]. 3-hydroxyacyl-CoA dehydrogenase (3-oxohexadecanoyl-CoA) (No1), encoded by FOX2.
- 3-oxopalmitoyl-CoA [peroxisome] + coenzyme A [peroxisome] + 1.8769e-05 prot_P27796 [cytoplasm] => acetyl-CoA [peroxisome] + myristoyl-CoA [peroxisome]. acetyl-CoA C-acyltransferase (myristoyl-CoA) (No1), encoded by POT1.
- myristoyl-CoA [peroxisome] + oxygen [peroxisome] + 3.2337e-05 prot_P13711 [cytoplasm] => hydrogen peroxide [peroxisome] + trans-tetradec-2-enoyl-CoA [peroxisome]. acyl-CoA oxidase (tetradecanoyl-CoA) (No1), encoded by POX1.
- H2O [peroxisome] + trans-tetradec-2-enoyl-CoA [peroxisome] + 7.1592e-07 prot_Q02207 [cytoplasm] => (S)-3-hydroxytetradecanoyl-CoA [peroxisome]. 2-enoyl-CoA hydratase (3-hydroxytetradecanoyl-CoA) (No1), encoded by FOX2.
- (S)-3-hydroxytetradecanoyl-CoA [peroxisome] + NAD [peroxisome] + 7.1592e-07 prot_Q02207 [cytoplasm] => 3-oxotetradecanoyl-CoA [peroxisome] + H+ [peroxisome] + NADH [peroxisome]. 3-hydroxyacyl-CoA dehydrogenase (3-oxotetradecanoyl-CoA) (No1), encoded by FOX2.
- 3-oxotetradecanoyl-CoA [peroxisome] + coenzyme A [peroxisome] + 1.8769e-05 prot_P27796 [cytoplasm] => acetyl-CoA [peroxisome] + lauroyl-CoA [peroxisome]. acetyl-CoA C-acyltransferase (lauroyl-CoA) (No1), encoded by POT1.
- lauroyl-CoA [peroxisome] + oxygen [peroxisome] + 3.2337e-05 prot_P13711 [cytoplasm] => hydrogen peroxide [peroxisome] + trans-dodec-2-enoyl-CoA [peroxisome]. acyl-CoA oxidase (dodecanoyl-CoA) (No1), encoded by POX1.
- H2O [peroxisome] + trans-dodec-2-enoyl-CoA [peroxisome] + 7.1592e-07 prot_Q02207 [cytoplasm] => (R)-3-hydroxylauroyl-CoA [peroxisome]. 2-enoyl-CoA hydratase (3-hydroxydodecanoyl-CoA) (No1), encoded by FOX2.
- (R)-3-hydroxylauroyl-CoA [peroxisome] + NAD [peroxisome] + 7.1592e-07 prot_Q02207 [cytoplasm] => 3-oxolauroyl-CoA [peroxisome] + H+ [peroxisome] + NADH [peroxisome]. 3-hydroxyacyl-CoA dehydrogenase (3-oxododecanoyl-CoA) (No1), encoded by FOX2.
- 3-oxolauroyl-CoA [peroxisome] + coenzyme A [peroxisome] + 1.8769e-05 prot_P27796 [cytoplasm] => acetyl-CoA [peroxisome] + decanoyl-CoA [peroxisome]. acetyl-CoA C-acyltransferase (decanoyl-CoA) (No1), encoded by POT1.
- decanoyl-CoA [peroxisome] + oxygen [peroxisome] + 0.00018155 prot_P13711 [cytoplasm] => hydrogen peroxide [peroxisome] + trans-dec-2-enoyl-CoA [peroxisome]. acyl-CoA oxidase (decanoyl-CoA) (No1), encoded by POX1.
- H2O [peroxisome] + trans-dec-2-enoyl-CoA [peroxisome] + 7.1592e-07 prot_Q02207 [cytoplasm] => (R)-3-hydroxydecanoyl-CoA [peroxisome]. 2-enoyl-CoA hydratase (3-hydroxydecanoyl-CoA) (No1), encoded by FOX2.
- (R)-3-hydroxydecanoyl-CoA [peroxisome] + NAD [peroxisome] + 7.1592e-07 prot_Q02207 [cytoplasm] => 3-oxodecanoyl-CoA [peroxisome] + H+ [peroxisome] + NADH [peroxisome]. 3-hydroxyacyl-CoA dehydrogenase (3-oxodecanoyl-CoA) (No1), encoded by FOX2.
- 3-oxodecanoyl-CoA [peroxisome] + coenzyme A [peroxisome] + 1.8769e-05 prot_P27796 [cytoplasm] => acetyl-CoA [peroxisome] + octanoyl-CoA [peroxisome]. acetyl-CoA C-acyltransferase (octanoyl-CoA) (No1), encoded by POT1.
- H2O [peroxisome] + octanoyl-CoA [peroxisome] + 3.1214e-06 prot_P41903 [cytoplasm] => coenzyme A [peroxisome] + H+ [peroxisome] + octanoate [peroxisome]. peroxisomal acyl-CoA thioesterase (No1), encoded by TES1.
- octanoate [peroxisome] => octanoate [cytoplasm]. fatty acid transport (reversible), no gene assigned.
- octanoate [cytoplasm] => octanoate [peroxisome]. fatty acid transport, no gene assigned.
- ATP [peroxisome] + coenzyme A [peroxisome] + octanoate [peroxisome] + 0.0095785 prot_P39518 [cytoplasm] => AMP [peroxisome] + diphosphate [peroxisome] + octanoyl-CoA [peroxisome]. fatty-acid--CoA ligase (octanoate) (No1), encoded by FAA2.
- octanoyl-CoA [peroxisome] + oxygen [peroxisome] + 8.0051e-05 prot_P13711 [cytoplasm] => hydrogen peroxide [peroxisome] + trans-oct-2-enoyl-CoA [peroxisome]. acyl-CoA oxidase (octanoyl-CoA) (No1), encoded by POX1.
- H2O [peroxisome] + trans-oct-2-enoyl-CoA [peroxisome] + 7.1592e-07 prot_Q02207 [cytoplasm] => (R)-3-hydroxyoctanoyl-CoA [peroxisome]. 2-enoyl-CoA hydratase (3-hydroxyoctanoyl-CoA) (No1), encoded by FOX2.
- NAD [peroxisome] + (R)-3-hydroxyoctanoyl-CoA [peroxisome] + 7.1592e-07 prot_Q02207 [cytoplasm] => H+ [peroxisome] + NADH [peroxisome] + 3-oxooctanoyl-CoA [peroxisome]. 3-hydroxyacyl-CoA dehydrogenase (3-oxooctanoyl-CoA) (No1), encoded by FOX2.
- coenzyme A [peroxisome] + 3-oxooctanoyl-CoA [peroxisome] + 1.8769e-05 prot_P27796 [cytoplasm] => acetyl-CoA [peroxisome] + hexanoyl-CoA [peroxisome]. acetyl-CoA C-acyltransferase (hexanoyl-CoA) (No1), encoded by POT1.
- H2O [peroxisome] + hexanoyl-CoA [peroxisome] + 0.023148 prot_P41903 [cytoplasm] => coenzyme A [peroxisome] + H+ [peroxisome] + hexanoate [peroxisome]. peroxisomal acyl-CoA thioesterase (6:0) (No1), encoded by TES1.
- hexanoate [peroxisome] => hexanoate [cytoplasm]. hexanoate (n-C6:0) transport, cytoplasm-peroxisome (reversible), no gene assigned.
- hexanoate [cytoplasm] => hexanoate [peroxisome]. hexanoate (n-C6:0) transport, cytoplasm-peroxisome, no gene assigned.
- hexanoate [cytoplasm] => hexanoate [extracellular]. hexanoate (n-C6:0) transport (reversible), encoded by AQR1.
- hexanoate [extracellular] => hexanoate [cytoplasm]. hexanoate (n-C6:0) transport, encoded by AQR1.
- oxygen [peroxisome] + hexanoyl-CoA [peroxisome] + 3.2337e-05 prot_P13711 [cytoplasm] => hydrogen peroxide [peroxisome] + trans-hex-2-enoyl-CoA [peroxisome]. acyl-CoA oxidase (hexanoyl-CoA) (No1), encoded by POX1.
- H2O [peroxisome] + trans-hex-2-enoyl-CoA [peroxisome] + 7.1592e-07 prot_Q02207 [cytoplasm] => (R)-3-hydroxyhexanoyl-CoA [peroxisome]. 2-enoyl-CoA hydratase (3-hydroxyhexanoyl-CoA) (No1), encoded by FOX2.
- NAD [peroxisome] + (R)-3-hydroxyhexanoyl-CoA [peroxisome] + 7.1592e-07 prot_Q02207 [cytoplasm] => H+ [peroxisome] + NADH [peroxisome] + 3-oxohexanoyl-CoA [peroxisome]. 3-hydroxyacyl-CoA dehydrogenase (3-oxohexanoyl-CoA) (No1), encoded by FOX2.
- coenzyme A [peroxisome] + 3-oxohexanoyl-CoA [peroxisome] + 1.8769e-05 prot_P27796 [cytoplasm] => acetyl-CoA [peroxisome] + butanoyl-CoA [peroxisome]. acetyl-CoA C-acyltransferase (butanoyl-CoA) (No1), encoded by POT1.
- H2O [peroxisome] + butanoyl-CoA [peroxisome] + 3.1214e-06 prot_P41903 [cytoplasm] => coenzyme A [peroxisome] + H+ [peroxisome] + butyrate [peroxisome]. peroxisomal acyl-CoA thioesterase (4:0) (No1), encoded by TES1.
- butyrate [peroxisome] => butyrate [cytoplasm]. butyrate (n-C4:0) transport, cytoplasm-peroxisome (reversible), no gene assigned.
- butyrate [cytoplasm] => butyrate [peroxisome]. butyrate (n-C4:0) transport, cytoplasm-peroxisome, no gene assigned.
- butyrate [cytoplasm] => butyrate [extracellular]. butyrate (n-C4:0) transport (reversible), encoded by AQR1.
- butyrate [extracellular] => butyrate [cytoplasm]. butyrate (n-C4:0) transport, encoded by AQR1.
- oxygen [peroxisome] + butanoyl-CoA [peroxisome] + 3.2337e-05 prot_P13711 [cytoplasm] => hydrogen peroxide [peroxisome] + but-2-enoyl-CoA [peroxisome]. acyl-CoA oxidase (butanoyl-CoA) (No1), encoded by POX1.
- H2O [peroxisome] + but-2-enoyl-CoA [peroxisome] + 7.1592e-07 prot_Q02207 [cytoplasm] => (R)-3-hydroxybutanoyl-CoA [peroxisome]. 2-enoyl-CoA hydratase (3-hydroxybutanoyl-CoA) (No1), encoded by FOX2.
- NAD [peroxisome] + (R)-3-hydroxybutanoyl-CoA [peroxisome] + 7.1592e-07 prot_Q02207 [cytoplasm] => H+ [peroxisome] + NADH [peroxisome] + acetoacetyl-CoA [peroxisome]. 3-hydroxyacyl-CoA dehydrogenase (3-oxobutanoyl-CoA) (No1), encoded by FOX2.
- coenzyme A [peroxisome] + acetoacetyl-CoA [peroxisome] + 1.8769e-05 prot_P27796 [cytoplasm] => 2 acetyl-CoA [peroxisome]. acetyl-CoA C-acyltransferase (acetyl-CoA) (No1), encoded by POT1.
- AMP [peroxisome] + diphosphate [peroxisome] + octanoyl-CoA [peroxisome] + 0.00079271 prot_P39518 [cytoplasm] => ATP [peroxisome] + coenzyme A [peroxisome] + octanoate [peroxisome]. fatty-acid--CoA ligase (octanoate) (reversible) (No1), encoded by FAA2.
- octanoate [cytoplasm] => octanoate [extracellular]. octanoate (n-C8:0) transport (reversible), no gene assigned.
- octanoate [extracellular] => octanoate [cytoplasm]. octanoate (n-C8:0) transport, no gene assigned.
- decanoyl-CoA [peroxisome] + H2O [peroxisome] + 3.1214e-06 prot_P41903 [cytoplasm] => coenzyme A [peroxisome] + decanoate [peroxisome] + H+ [peroxisome]. peroxisomal acyl-CoA thioesterase (No1), encoded by TES1.
- decanoate [peroxisome] => decanoate [cytoplasm]. fatty acid transport (reversible), no gene assigned.
- decanoate [cytoplasm] => decanoate [peroxisome]. fatty acid transport, no gene assigned.
- ATP [peroxisome] + coenzyme A [peroxisome] + decanoate [peroxisome] + 0.0095785 prot_P39518 [cytoplasm] => AMP [peroxisome] + decanoyl-CoA [peroxisome] + diphosphate [peroxisome]. fatty-acid--CoA ligase (decanoate) (No1), encoded by FAA2.